Bacterial secretion system - Roseburia sp. 831b
KEGG pathway rose03070
Organism: Roseburia sp. 831b (Prokaryotes > Bacteria > Clostridia > Roseburia)
Projected from a reference pathway through KEGG orthologs, so not all of it need apply to this organism.
Only part of this genome's gene assignments is listed here.
Class: Environmental Information Processing > Membrane transport

Genes:
secG (BIV16_03135): preprotein translocase subunit SecG [K03075]
